EMBL GEMs Acetobacterium wieringae DSM 1911: Reactions with no subsystem
Organism: Acetobacterium wieringae DSM 1911
26 reactions and 28 genes.

1. Alcohol dehydrogenase (propanol) (ALCD3), EC 1.1.1.202
   NAD+ + 1-Propanol ⇌ H+ + NADH + Propanal  (cytosol)
   Genes: WP_070370964.1 or WP_070371874.1

2. Alcohol dehydrogenase (butanol) NADP depnedent (ALCD4y), EC 1.1.1, 1.1.1.-, 1.1.1.1
   NADP+ + Butanol → Butanal + H+ + NADPH  (cytosol)
   Genes: WP_070371559.1

3. Arsenate reductase (thioredoxin) (ASR2), EC 1.20.4.4
   Arsenate + Reduced thioredoxin → Arsenite + H2O + Oxidized thioredoxin  (cytosol)
   Genes: WP_070371403.1

4. Cystathionine b synthase (CYSTS_2)
   L-Homocysteine + L-Serine → H2O + L Cystathionine  (cytosol)

5. Cystathionine g lyase (CYSTGL_1)
   H2O + L Cystathionine → 2-Oxobutanoate + L-Cysteine + Ammonium  (cytosol)
   Genes: WP_070371975.1

6. Cysteine lyase (nadph) (CYSLY3)
   L-Cysteine + H+ + NADPH → L-Alanine + Hydrogen sulfide + NADP+  (cytosol)
   Genes: WP_070371411.1

7. Biomass reaction (Growth)
   0.000215957 10-Formyltetrahydrofolate + 0.497466 L-Alanine + 0.000215957 S-Adenosyl-L-methionine + 0.286451 L-Arginine + 0.233442 L-Asparagine + 0.233442 L-Aspartate + 52.4155 ATP + 0.00504062 Calcium + 0.00504062 Chloride + 0.000557809 CoA + 9.68419e-05 Co2+ + 0.129292 CTP + 0.000686609 Cu2+ + 0.0886878 L-Cysteine + 0.0253397 DATP + 0.0261638 DCTP + 0.0261638 DGTP + 0.0253397 DTTP + 0.000215957 FAD + 0.00650293 Fe2+ + 0.00756142 Fe3+ + 0.254849 L-Glutamine + 0.254849 L-Glutamate + 0.59329 Glycine + 0.208303 GTP + 47.0666 H2O + 0.0917461 L-Histidine + 0.281354 L-Isoleucine + 0.189029 Potassium + 0.436303 L-Leucine + 0.332324 L-Lysine + 0.148832 L-Methionine + 0.00840103 Magnesium + 0.000215957 5,10-Methylenetetrahydrofolate + 0.000669178 Mn2+ + 9.68419e-05 Menaquinol 8 + 0.00177318 NAD+ + 0.000432883 NADP+ + 0.179414 L-Phenylalanine + 0.214074 L-Proline + 0.000215957 Pyridoxal 5'-phosphate + 0.000215957 Riboflavin + 0.208977 L-Serine + 0.004201 Sulfate + 0.000215957 5,6,7,8-Tetrahydrofolate + 0.000215957 Thiamine diphosphate + 0.245675 L-Threonine + 0.0550478 L-Tryptophan + 0.133541 L-Tyrosine + 0.0968419 Undecaprenyl-diphospho-N-acetylmuramoyl-(N-acetylglucosamine)-L-ala-D-glu-meso-2,6-diaminopimeloyl-D-ala-D-ala + 0.139553 UTP + 0.409798 L-Valine + 0.000330231 Zinc → 52.2462 ADP + 52.2462 H+ + 52.242 Phosphate + 0.749462 Diphosphate  (cytosol)

8. SCYSSL (SCYSSL_1)
   2 Reduced glutathione + S-Sulfo-L-cysteine ⇌ L-Cysteine + Oxidized glutathione + H+ + Sulfite  (cytosol)

9. LL-diaminopimelate aminotransferase (DAPNH4T), EC 2.6.1.83
   LL-2,6-Diaminoheptanedioate + 2-Oxoglutarate → L-Glutamate + H+ + H2O + 2,3,4,5-Tetrahydrodipicolinate  (cytosol)
   Genes: WP_070369474.1

10. 3 hydroxyacyl CoA dehydratase  3 hydroxydodecanoyl CoA (ECOAH5_2)
   (S)-3-Hydroxydodecanoyl-CoA ⇌ H2O + Trans Dodec 2 enoyl CoA  (cytosol)
   Genes: WP_070372596.1

11. Glutaredoxin reductase (GRXR), EC 1.8.4.2
   Glutaredoxin (oxidized) + 2 Reduced glutathione → Glutaredoxin (reduced) + Oxidized glutathione  (cytosol)
   Genes: WP_070369599.1 or WP_070372783.1

12. Glutathione peroxidase (GTHPe_1)
   Oxidized glutathione + 2 H2O ⇌ 2 Reduced glutathione + Hydrogen peroxide  (extracellular space)
   Genes: WP_070372258.1

13. 3 hydroxyacyl CoA dehydrogenase  acetoacetyl CoA (HACD1_2)
   Acetoacetyl-CoA + H+ + NADH ⇌ NAD+ + S 3 Hydroxybutyryl CoA  (cytosol)
   Genes: WP_084633789.1

14. 3 hydroxyacyl CoA dehydratase  3 hydroxybutanoyl CoA (ECOAH1_2)
   S 3 Hydroxybutyryl CoA ⇌ Crotonoyl-CoA + H2O  (cytosol)
   Genes: WP_070372596.1

15. IMP cyclohydrolase (ICH), EC 3.5.4.10
   5-Formamido-1-(5-phospho-D-ribosyl)imidazole-4-carboxamide → H2O + IMP  (cytosol)
   Genes: WP_070372079.1

16. Acetohydroxy acid isomeroreductase (KARA1i), EC 1.1.1.86
   (S)-2-Acetolactate + H+ + NADPH → (R)-2,3-Dihydroxy-3-methylbutanoate + NADP+  (cytosol)
   Genes: WP_070370560.1

17. Nicotinate phosphoribosyltransferase (NCTPPRT)
   Nicotinate D-ribonucleotide + Diphosphate ⇌ H+ + Nicotinate + 5-Phospho-alpha-D-ribose 1-diphosphate  (cytosol)
   Genes: WP_070371634.1

18. NADH oxidase (NOX), EC 1.6.3.3
   H+ + NADH + O2 → Hydrogen peroxide + NAD+  (cytosol)
   Genes: WP_070369816.1 and WP_070370088.1

19. Phosphoglycerate mutase (PGM_1), EC 5.4.2.12
   3-Phospho-D-glycerate ⇌ D-Glycerate 2-phosphate  (cytosol)
   Genes: WP_070370158.1

20. Xylose isomerase (XYLI2i), EC 5.3.1.5
   D-Fructose → D-Glucose  (cytosol)

21. Acetaldehyde:ferredoxin oxidoreductase (AOR_CL)
   Acetaldehyde + H2O + Ferredoxin (oxidized form 4:2) → Acetate + 3 H+ + Ferredoxin (reduced form 4:2)  (cytosol)
   Genes: WP_070371146.1

22. Ferredoxin : nadp reductase (FRNDPR2r_1)
   H+ + NADH + 2 NADP+ + Ferredoxin (reduced form 4:2) → NAD+ + 2 NADPH + Ferredoxin (oxidized form 4:2)  (cytosol)
   Genes: WP_070372328.1

23. Carbon monoxide dehydrogenase / acetyl-CoA synthase 2 (CODH4_1)
   H2O + Carbon monoxide + Ferredoxin (oxidized form 4:2) → CO2 + 2 H+ + Ferredoxin (reduced form 4:2)  (cytosol)
   Genes: WP_070372251.1 and WP_070372252.1 and WP_070372253.1

24. Nitrogenase (NIT1b_1)
   16 ATP + 16 H2O + 4 Ferredoxin (reduced form 4:2) + Nitrogen → 16 ADP + 6 H+ + H2 + 2 Ammonium + 16 Phosphate + 4 Ferredoxin (oxidized form 4:2)  (cytosol)
   Genes: WP_070370204.1 and WP_070370207.1 and WP_070370208.1

25. Oxygen Independent coproporphyrinogen-III oxidase (CPPPGOAN2_1)
   2 S-Adenosyl-L-methionine + Coproporphyrinogen III + 2 NADPH + 2 Ferredoxin (oxidized form 4:2) → 2 CO2 + 2 5'-Deoxyadenosine + 2 H+ + 2 L-Methionine + 2 NADP+ + Protoporphyrinogen IX + 2 Ferredoxin (reduced form 4:2)  (cytosol)
   Genes: WP_084633671.1

26. Pyruvate synthase (POR_2)
   CoA + Pyruvate + Ferredoxin (oxidized form 4:2) ⇌ Acetyl-CoA + CO2 + H+ + Ferredoxin (reduced form 4:2)  (cytosol)
   Genes: WP_070370173.1